One subsystem of Path2Models BMID000000140237, a genome-scale metabolic model of Campylobacter jejuni subsp. jejuni serotype HS:41 (strain ICDCCJ07001): 1 reaction and 1 gene.
The model assigns no subsystems; reactions are grouped by the KEGG pathway of their KEGG reaction, so a group may be only a fragment of its pathway. Arrows are two-way because the pipeline did not curate directions.

reaction | equation | compartment | EC | gene rule | PMID
sedoheptulose-7-phosphate:D-glyceraldehyde-3-phosphate glycolaldehydetransferase | sedoheptulose 7-phosphate(2-) + 1-deoxy-1-imino-D-erythrose 4-phosphate <-> 3-amino-3-deoxy-D-fructose 6-phosphate + D-ribose 5-phosphate | intracellular | 2.2.1.-, 2.2.1.1 | ICDCCJ_1556 | -

Subsystem: Biosynthesis of ansamycins